AGORA2 Enterococcus faecalis D173: Cholesterol metabolism
Organism: Enterococcus faecalis D173
4 reactions and 5 genes.

- Dimethylallyl diphosphate + Isopentenyl diphosphate => Geranyl diphosphate + Diphosphate in the cytosol. Dimethylallyltranstransferase (EC 2.5.1.1), encoded by WOS_RS07835 and unknown genes.
- Geranyl diphosphate + Isopentenyl diphosphate => Farnesyl diphosphate + Diphosphate in the cytosol. Geranyltranstransferase (EC 2.5.1.10), encoded by unknown gene and WOS_RS07835 and unknown genes.
- Farnesyl diphosphate + Isopentenyl diphosphate => 2-trans,6-trans,10-trans-geranylgeranyl diphosphate(3-) + Diphosphate in the cytosol. Farnesyltranstransferase (EC 2.5.1.29), encoded by (WOS_RS12735 or WOS_RS17675) or WOS_RS17670.
- Farnesyl diphosphate + Isopentenyl diphosphate => Diphosphate + trans,trans,cis-Geranylgeranyl diphosphate in the cytosol. Farnesyltranstransferase (Trans, Trans, Cis-Geranylgeranyl Diphosphate-Generating) (EC 2.5.1.-), encoded by WOS_RS14025.

Genes: WOS_RS07835, WOS_RS12735, WOS_RS17675, WOS_RS17670, WOS_RS14025